One subsystem of 189518.3 (emmamglass/PATHGENN), a genome-scale metabolic model of Leptospira interrogans serovar Lai str. 56601: 19 reactions and 32 genes.
The model file names no subsystems; reactions are grouped by the subsystem or pathway that their identifiers have in BiGG, VMH, KEGG or MetaCyc, so a group may be only a fragment of its pathway.
Identifiers like laj:A0128_11770 are KEGG genes, often of other species, which seem to stand in for this genome's matching genes.

reaction | equation | compartment | EC | gene rule | PMID
Isovaleryl-Coa Dehydrogenase | Isovaleryl-CoA + FAD ⇌ FADH2 + Dimethylacryloyl-CoA | cytosol | 1.3.8.4, 1.3.99.10, 1.3.99.3 | laj:A0128_11770 or lic:LIC_13281 or sfla:SPHFLASMR4Y_01522 or lil:LA_3363 or lkm:EFP84_15395 or lil:LA_1930 or lil:LA_0414 or lie:LIF_A2159 or bsed:DN745_03645 or lil:LA_1130 or lkm:EFP84_03675 or lil:LA_3627 | -
Beta-Methylcrotonyl-Coa Carboxylase | ATP + H2CO3 + Dimethylacryloyl-CoA → ADP + Phosphate + 3-Methylglutaconyl-CoA + H+ | cytosol | 6.4.1.4 | lil:LA_2736 or lie:LIF_A3045 or mos:AXE82_07685 | -
Methylglutaconyl-Coa Hydratase | HMG-CoA ⇌ H2O + 3-Methylglutaconyl-CoA | cytosol | 4.2.1.18 | lkm:EFP84_11195 | -
Enoyl-Coa Hydratase, 3-Hydroxyisovaleryl-Coa Forming | H2O + Dimethylacryloyl-CoA ⇌ 3-Hydroxyisovaleryl-CoA | cytosol | 4.2.1.17 | lil:LA_1032 or lie:LIF_A2931 or lie:LIF_A2699 | -
(R)-Methylmalonyl-Coa Coa-Carbonylmutase | L-methylmalonyl-CoA ⇌ Succinyl-CoA | cytosol | 5.4.99.2 | lil:LB_273 or lil:LB_274 or pfla:Pflav_041560 or lis:LIL_20263 | -
Acetyl-Coa C-Acyltransferase | 2-Methylacetoacetyl-CoA + CoA ⇌ Acetyl-CoA + Propionyl-CoA | cytosol | 2.3.1.16, 2.3.1.9 | lil:LA_2689 or lil:LA_4114 | -
Propionyl-Coa Carboxylase | ATP + Propionyl-CoA + H2CO3 → D-methylmalonyl-CoA + ADP + Phosphate + H+ | cytosol | 6.4.1.3 | ecn:Ecaj_0437 | -
(S)-Methylmalonate semialdehyde:NAD+ oxidoreductase | 3-Oxo-2-methylpropanoate + H2O + NAD ⇌ Methylmalonate + NADH + 2 H+ | cytosol | 1.2.1.3 | lil:LA_0869 or sld:T261_0279 | -
Valine Transaminase | L-Valine + 2-Oxoglutarate ⇌ L-Glutamate + 3-Methyl-2-oxobutanoate | cytosol | 2.6.1.42, 2.6.1.6 | lil:LA_4360 | -
Isoleucine Transaminase | L-Isoleucine + 2-Oxoglutarate ⇌ L-Glutamate + 3MOP | cytosol | 2.6.1.42 | lil:LA_4360 | -
BRANCHED-CHAINAMINOTRANSFERLEU-RXN | L-Leucine + 2-Oxoglutarate ⇌ L-Glutamate + 4MOP | cytosol | 2.6.1.42, 2.6.1.6, 2.6.1.67 | lil:LA_4360 | -
3-methyl-2-oxobutanoate dehydrogenase, 4-Methyl-2-oxopentanoate transforming | 4MOP + TPP + H+ ⇌ 3-Methyl-1-hydroxybutyl-TPP + CO2 | cytosol | 1.2.4.4 | stq:Spith_2022 | -
3-methyl-2-oxobutanoate dehydrogenase, 3-Methyl-2-oxopentanoate transforming | TPP + H+ + 3MOP ⇌ 2-Methyl-1-hydroxybutyl-TPP + CO2 | cytosol | 1.2.4.4 | stq:Spith_2022 | -
3-methyl-2-oxobutanoate dehydrogenase | TPP + H+ + 3-Methyl-2-oxobutanoate ⇌ CO2 + 2-Methyl-1-hydroxypropyl-TPP | cytosol | 1.2.4.4 | stq:Spith_2022 | -
3-methyl-2-oxobutanoate dehydrogenase, 2-Methyl-1-hydroxypropyl-ThPP transforming | 2-Methyl-1-hydroxypropyl-TPP + Lipoamide ⇌ TPP + S-(2-Methylpropionyl)-dihydrolipoamide | cytosol | 1.2.4.4 | stq:Spith_2022 | -
Dihydrolipoyllysine-Residue (2-Methylpropanoyl)Transferase, Isobutyryl-Coa Forming | CoA + S-(2-Methylpropionyl)-dihydrolipoamide ⇌ Isobutyryl-CoA + Dihydrolipoamide | cytosol | 2.3.1.168 | efv:CHH26_09260 | -
(S)-3-Hydroxyisobutyryl-CoA hydro-lyase | Methacrylyl-CoA + H2O ⇌ (S)-3-Hydroxyisobutyryl-CoA | cytosol | 4.2.1.17 | lil:LA_1032 or lie:LIF_A2931 or lie:LIF_A2699 | -
Unsaturated Acyl-Coa Hydratase | 2-methyl-3-hydroxy-butyryl-CoA ⇌ Tiglyl-CoA + H2O | cytosol | 4.2.1.17 | lil:LA_1032 or lie:LIF_A2931 or lie:LIF_A2699 | -
3-Hydroxy-2-methylpropanoate:NAD+ oxidoreductase | (2R)-3-hydroxy-2-methylpropanoate + NAD ⇌ (2S)-2-methyl-3-oxopropanoate + NADH + H+ | cytosol | 1.1.1.31, 1.1.1.35 | lil:LA_2054 | -

Subsystem: Valine, leucine and isoleucine degradation